Transport, Outer Membrane Porin in Escherichia coli str. K-12 substr. MG1655 (part 2 of 2)
Subsystem of succinateaerobicNH4 (SBRG/MetPath), a genome-scale metabolic model of Escherichia coli str. K-12 substr. MG1655. It holds 270 reactions and 7 genes.

reaction | equation | compartment | EC | gene rule | PMID
Glycerol-3-phosphate transport via diffusion (extracellular to periplasm) | Glycerol 3-phosphate [extracellular space] <=> Glycerol 3-phosphate [periplasm] | several | - | phoE or ompF or ompN or ompC | -
D-glycerate transport via diffusion (extracellular to periplasm) | (R)-Glycerate [extracellular space] <=> (R)-Glycerate [periplasm] | several | - | phoE or ompF or ompN or ompC | -
Glycolate transport via diffusion (extracellular to periplasm) | Glycolate [extracellular space] <=> Glycolate [periplasm] | several | - | phoE or ompF or ompN or ompC | -
Glycerol transport via diffusion (extracellular to periplasm) | Glycerol [extracellular space] <=> Glycerol [periplasm] | several | - | phoE or ompF or ompN or ompC | -
Glycine transport via diffusion (extracellular to periplasm) | Glycine [extracellular space] <=> Glycine [periplasm] | several | - | phoE or ompF or ompN or ompC | -
GMP transport via diffusion (extracellular to periplasm) | GMP [extracellular space] <=> GMP [periplasm] | several | - | ompN or ompC or phoE or ompF | -
Guanosine transport via diffusion (extracellular to periplasm) | Guanosine [extracellular space] <=> Guanosine [periplasm] | several | - | phoE or ompF or ompN or ompC | -
Glutathione (ox) transport via diffusion (extracellular to periplasm) | Oxidized glutathione [extracellular space] <=> Oxidized glutathione [periplasm] | several | - | phoE or ompF or ompN or ompC | -
Glutathione transport via diffusion (extracellular to periplasm) | Reduced glutathione [extracellular space] <=> Reduced glutathione [periplasm] | several | - | phoE or ompF or ompN or ompC | -
GTP transport via diffusion (extracellular to periplasm) | GTP [extracellular space] <=> GTP [periplasm] | several | - | phoE or ompF or ompN or ompC | -
Hydrogen peroxide transport via diffusion (external) | Hydrogen peroxide [extracellular space] <=> Hydrogen peroxide [periplasm] | several | - | phoE or ompF or ompN or ompC | -
H2O transport via diffusion (extracellular to periplasm) | H2O [extracellular space] <=> H2O [periplasm] | several | - | ompA or ompL or ompC or phoE or ompG or ompN or ompF (can also be spontaneous) | -
H2s transport via diffusion (extracellular to periplasm) | Hydrogen sulfide [extracellular space] <=> Hydrogen sulfide [periplasm] | several | - | phoE or ompF or ompN or ompC | -
Hydrogen transport via diffusion (extracellular to periplasm) | H2 [extracellular space] <=> H2 [periplasm] | several | - | phoE or ompF or ompN or ompC | -
3-hydroxycinnamic acid transport via diffusion (extracellular to periplasm) | 3-hydroxycinnamic acid [extracellular space] <=> 3-hydroxycinnamic acid [periplasm] | several | - | phoE or ompF or ompN or ompC | -
Mercury (Hg+2) transport via diffusion (extracellular to periplasm) | Hg2+ [extracellular space] <=> Hg2+ [periplasm] | several | - | phoE or ompF or ompN or ompC | -
L-histidine transport via diffusion (extracellular to periplasm) | L-Histidine [extracellular space] <=> L-Histidine [periplasm] | several | - | phoE or ompF or ompN or ompC | -
L-homoserine transport via diffusion (extracellular to periplasm) | L-Homoserine [extracellular space] <=> L-Homoserine [periplasm] | several | - | phoE or ompF or ompN or ompC | -
3-(3-hydroxyphenyl)propionate transport via diffusion (extracellular to periplasm) | 3-(3-hydroxy-phenyl)propionate [extracellular space] <=> 3-(3-hydroxy-phenyl)propionate [periplasm] | several | - | ompF or ompN or ompC or phoE | -
Hexanoate transport via diffusion (extracellular to periplasm) | Hexanoate (n-C6:0) [extracellular space] <=> Hexanoate (n-C6:0) [periplasm] | several | - | ompC or phoE or ompF or ompN | -
Hypoxanthine transport via diffusion (extracellular to periplasm) | Hypoxanthine [extracellular space] <=> Hypoxanthine [periplasm] | several | - | phoE or ompF or ompN or ompC | -
Proton transport via diffusion (extracellular to periplasm) | H+ [extracellular space] <=> H+ [periplasm] | several | - | ompF or ompN or ompC or phoE | -
L-idonate transport via diffusion (extracellular to periplasm) | L-Idonate [extracellular space] <=> L-Idonate [periplasm] | several | - | phoE or ompF or ompN or ompC | -
L-isoleucine transport via diffusion (extracellular to periplasm) | L-Isoleucine [extracellular space] <=> L-Isoleucine [periplasm] | several | - | phoE or ompF or ompN or ompC | -
IMP transport via diffusion (extracellular to periplasm) | IMP [extracellular space] <=> IMP [periplasm] | several | - | phoE or ompF or ompN or ompC | -
Indole transport via diffusion (extracellular to periplasm) | Indole [extracellular space] <=> Indole [periplasm] | several | - | phoE or ompF or ompN or ompC | -
Inositol transport via diffusion (extracellular to periplasm) | Myo-Inositol [extracellular space] <=> Myo-Inositol [periplasm] | several | - | phoE or ompF or ompN or ompC | -
Isethionate transport via diffusion (extracellular to periplasm) | Isethionic acid [extracellular space] <=> Isethionic acid [periplasm] | several | - | phoE or ompF or ompN or ompC | -
Potassium transport via diffusion (extracellular to periplasm) | Potassium [extracellular space] <=> Potassium [periplasm] | several | - | phoE or ompF or ompN or ompC | -
L-lactate transport via diffusion (extracellular to periplasm) | L-Lactate [extracellular space] <=> L-Lactate [periplasm] | several | - | ompF or ompN or ompC or phoE | -
L-alanyl-D-glutamate transport via diffusion (extracellular to periplasm) | L-alanine-D-glutamate [extracellular space] <=> L-alanine-D-glutamate [periplasm] | several | - | ompC or ompN or phoE or ompF | -
L-alanyl-L-glutamate transport via diffusion (extracellular to periplasm) | L-alanine-L-glutamate [extracellular space] <=> L-alanine-L-glutamate [periplasm] | several | - | ompC or ompN or phoE or ompF | -
Lactose transport via diffusion (extracellular to periplasm) | Lactose [extracellular space] <=> Lactose [periplasm] | several | - | phoE or ompF or ompN or ompC | -
L-leucine transport via diffusion (extracellular to periplasm) | L-Leucine [extracellular space] <=> L-Leucine [periplasm] | several | - | phoE or ompF or ompN or ompC | -
Lipoate transport via diffusion (extracellular to periplasm) | Lipoate [extracellular space] <=> Lipoate [periplasm] | several | - | ompN or ompC or ompF or phoE | -
L-lysine transport via diffusion (extracellular to periplasm) | L-Lysine [extracellular space] <=> L-Lysine [periplasm] | several | - | phoE or ompF or ompN or ompC | -
L-Lyxose transport via diffusion (extracellular to periplasm) | L-Lyxose [extracellular space] <=> L-Lyxose [periplasm] | several | - | phoE or ompF or ompN or ompC | -
D-Malate transport via diffusion (extracellular to periplasm) | D-Malate [extracellular space] <=> D-Malate [periplasm] | several | - | ompC or ompN or phoE or ompF | -
Malate transport via diffusion (extracellular to periplasm) | L-Malate [extracellular space] <=> L-Malate [periplasm] | several | - | phoE or ompF or ompN or ompC | -
Mannose 6-phosphate transport via diffusion (extracellular to periplasm) | D-Mannose 6-phosphate [extracellular space] <=> D-Mannose 6-phosphate [periplasm] | several | - | phoE or ompF or ompN or ompC | -
2-O-alpha-mannosyl-D-glycerate transport via diffusion (extracellular to periplasm) | 2(alpha-D-Mannosyl)-D-glycerate [extracellular space] <=> 2(alpha-D-Mannosyl)-D-glycerate [periplasm] | several | - | phoE or ompF or ompN or ompC | -
D-mannose transport via diffusion (extracellular to periplasm) | D-Mannose [extracellular space] <=> D-Mannose [periplasm] | several | - | phoE or ompF or ompN or ompC | -
Melibiose transport via diffusion (extracellular to periplasm) | Melibiose [extracellular space] <=> Melibiose [periplasm] | several | - | phoE or ompF or ompN or ompC | -
Methanol transport via diffusion (extracellular to periplasm) | Methanol [extracellular space] <=> Methanol [periplasm] | several | - | ompN or ompF or ompC or phoE | -
D-methionine transport via diffusion (extracellular to periplasm) | D-Methionine [extracellular space] <=> D-Methionine [periplasm] | several | - | phoE or ompF or ompN or ompC | -
L-methionine S-oxide diffusion (extracellular) | L-Methionine Sulfoxide [extracellular space] <=> L-Methionine Sulfoxide [periplasm] | several | - | phoE or ompF or ompN or ompC | -
L-methionine R-oxide diffusion (extracellular) | L-methionine-R-sulfoxide [extracellular space] <=> L-methionine-R-sulfoxide [periplasm] | several | - | phoE or ompF or ompN or ompC | -
L-methionine transport via diffusion (extracellular to periplasm) | L-Methionine [extracellular space] <=> L-Methionine [periplasm] | several | - | phoE or ompF or ompN or ompC | -
Magnesium (Mg+2) transport via diffusion (extracellular to periplasm) | Magnesium [extracellular space] <=> Magnesium [periplasm] | several | - | phoE or ompF or ompN or ompC | -
Minocycline transport via diffusion (extracellular to periplasm) | Minocycline [extracellular space] <=> Minocycline [periplasm] | several | - | ompN or ompC or ompF or phoE | -
S-methyl-L-methionine transport via diffusion (extracellular to periplasm) | S-Methyl-L-methionine [extracellular space] <=> S-Methyl-L-methionine [periplasm] | several | - | phoE or ompF or ompN or ompC | -
Mannitol transport via diffusion (extracellular to periplasm) | D-Mannitol [extracellular space] <=> D-Mannitol [periplasm] | several | - | phoE or ompF or ompN or ompC | -
Manganese (Mn+2) transport via diffusion (extracellular to periplasm) | Mn2+ [extracellular space] <=> Mn2+ [periplasm] | several | - | phoE or ompF or ompN or ompC | -
Molybdate transport via diffusion (extracellular to periplasm) | Molybdate [extracellular space] <=> Molybdate [periplasm] | several | - | phoE or ompF or ompN or ompC | -
Methanesulfonate transport via diffusion (extracellular to periplasm) | Methanesulfonate [extracellular space] <=> Methanesulfonate [periplasm] | several | - | phoE or ompF or ompN or ompC | -
Nitrious oxide transport via diffusion (extracellular to periplasm) | Nitrous oxide [extracellular space] <=> Nitrous oxide [periplasm] | several | - | phoE or ompF or ompN or ompC | -
Nicotinic acid transport via diffusion (extracellular to periplasm) | Nicotinate [extracellular space] <=> Nicotinate [periplasm] | several | - | phoE or ompF or ompN or ompC | -
Sodium transport via diffusion (extracellular to periplasm) | Sodium [extracellular space] <=> Sodium [periplasm] | several | - | phoE or ompF or ompN or ompC | -
Ammonia transport via diffusion (extracellular to periplasm) | Ammonium [extracellular space] <=> Ammonium [periplasm] | several | - | phoE or ompF or ompN or ompC | -
Nickel transport via diffusion (extracellular to periplasm) | Nickel [extracellular space] <=> Nickel [periplasm] | several | - | phoE or ompF or ompN or ompC | -
NMN transport via diffusion (extracellular to periplasm) | NMN [extracellular space] <=> NMN [periplasm] | several | - | phoE or ompF or ompN or ompC | -
Nitrite transport via diffusion (extracellular to periplasm) | Nitrite [extracellular space] <=> Nitrite [periplasm] | several | - | phoE or ompF or ompN or ompC | -
Nitrate transport via diffusion (extracellular to periplasm) | Nitrate [extracellular space] <=> Nitrate [periplasm] | several | - | ompN or phoE or ompF or ompC | -
Nitric oxide transport via diffusion (extracellular to periplasm) | Nitric oxide [extracellular space] <=> Nitric oxide [periplasm] | several | - | phoE or ompF or ompN or ompC | -
Superoxide anion transport via diffusion (extracellular to periplasm) | Superoxide anion [extracellular space] <=> Superoxide anion [periplasm] | several | - | ompN or ompC or phoE or ompF | -
Oxygen transport via diffusion (extracellular to periplasm) | O2 [extracellular space] <=> O2 [periplasm] | several | - | phoE or ompF or ompN or ompC | -
Octanoate transport via diffusion (extracellular to periplasm) | Octanoate (n-C8:0) [extracellular space] <=> Octanoate (n-C8:0) [periplasm] | several | - | phoE or ompF or ompN or ompC | -
Ornithine transport via diffusion (extracellular to periplasm) | Ornithine [extracellular space] <=> Ornithine [periplasm] | several | - | phoE or ompF or ompN or ompC | -
Orotate transport via diffusion (extracellular to periplasm) | Orotate [extracellular space] <=> Orotate [periplasm] | several | - | ompC or ompN or ompF or phoE | -
Phenethylacetaldehyde transport via diffusion (extracellular to periplasm) | Phenylacetaldehyde [extracellular space] <=> Phenylacetaldehyde [periplasm] | several | - | phoE or ompF or ompN or ompC | -
Phenethylamine transport via diffusion (extracellular to periplasm) | Phenethylamine [extracellular space] <=> Phenethylamine [periplasm] | several | - | phoE or ompF or ompN or ompC | -
L-phenylalanine transport via diffusion (extracellular to periplasm) | L-Phenylalanine [extracellular space] <=> L-Phenylalanine [periplasm] | several | - | phoE or ompF or ompN or ompC | -
Phosphate transport via diffusion (extracellular to periplasm) | Phosphate [extracellular space] <=> Phosphate [periplasm] | several | - | phoE or ompF or ompN or ompC | -
Pantothenate transport via diffusion (extracellular to periplasm) | (R)-Pantothenate [extracellular space] <=> (R)-Pantothenate [periplasm] | several | - | phoE or ompF or ompN or ompC | -
Propanal transport via diffusion (extracellular to periplasm) | Propanal [extracellular space] <=> Propanal [periplasm] | several | - | phoE or ompF or ompN or ompC | -
Propionate transport via diffusion | Propionate (n-C3:0) [extracellular space] <=> Propionate (n-C3:0) [periplasm] | several | - | ompN or ompF or ompC or phoE | -
3-phenylpropionate transport via diffusion (extracellular to periplasm) | Phenylpropanoate [extracellular space] <=> Phenylpropanoate [periplasm] | several | - | phoE or ompF or ompN or ompC | -
Phosphonate transport via diffusion (extracellular to periplasm) | Phosphonate [extracellular space] <=> Phosphonate [periplasm] | several | - | phoE or ompF or ompN or ompC | -
L-Prolinylglycine transport via diffusion (extracellular to periplasm) | L-Prolinylglycine [extracellular space] <=> L-Prolinylglycine [periplasm] | several | - | phoE or ompF or ompN or ompC | -
L-proline transport via diffusion (extracellular to periplasm) | L-Proline [extracellular space] <=> L-Proline [periplasm] | several | - | ompN or ompC or phoE or ompF | -
Psicoselysine transporter via diffusion (extracellular) | Psicoselysine [extracellular space] <=> Psicoselysine [periplasm] | several | - | ompC or ompN or phoE or ompF | -
Phospho-L-serine transport via diffusion (extracellular to periplasm) | O-Phospho-L-serine [extracellular space] <=> O-Phospho-L-serine [periplasm] | several | - | phoE or ompF or ompN or ompC | -
Putrescine transport via diffusion (extracellular to periplasm) | Putrescine [extracellular space] <=> Putrescine [periplasm] | several | - | phoE or ompF or ompN or ompC | -
Pyridoxamine transport via diffusion (extracellular) | Pyridoxamine [extracellular space] <=> Pyridoxamine [periplasm] | several | - | ompC or ompF or ompN or phoE | -
Pyridoxine transport via diffusion (extracellular) | Pyridoxine [extracellular space] <=> Pyridoxine [periplasm] | several | - | ompC or ompF or ompN or phoE | -
Pyridoxal transport via diffusion (extracellular) | Pyridoxal [extracellular space] <=> Pyridoxal [periplasm] | several | - | ompC or ompF or ompN or phoE | -
Pyruvate transport via diffusion (extracellular to periplasm) | Pyruvate [extracellular space] <=> Pyruvate [periplasm] | several | - | phoE or ompF or ompN or ompC | -
Quinate transport via diffusion (extracellular to periplasm) | Quinate [extracellular space] <=> Quinate [periplasm] | several | - | ompC or ompN or phoE or ompF | -
Ribose 5-phosphate transport via diffusion (extracellular to periplasm) | Alpha-D-Ribose 5-phosphate [extracellular space] <=> Alpha-D-Ribose 5-phosphate [periplasm] | several | - | phoE or ompF or ompN or ompC | -
Ribose transport via diffusion (extracellular to periplasm) | D-Ribose [extracellular space] <=> D-Ribose [periplasm] | several | - | phoE or ompF or ompN or ompC | -
L-rhamnose transport via diffusion (extracellular to periplasm) | L-Rhamnose [extracellular space] <=> L-Rhamnose [periplasm] | several | - | ompC or phoE or ompF or ompN | -
D-sorbitol transport via diffusion (extracellular to periplasm) | D-Sorbitol [extracellular space] <=> D-Sorbitol [periplasm] | several | - | phoE or ompF or ompN or ompC | -
Selenate transport via diffusion (extracellular to periplasm) | Selenate [extracellular space] <=> Selenate [periplasm] | several | - | ompN or ompF or ompC or phoE | -
L-serine transport via diffusion (extracellular to periplasm) | L-Serine [extracellular space] <=> L-Serine [periplasm] | several | - | phoE or ompF or ompN or ompC | -
Shikimate transport via diffusion (extracellular to periplasm) | Shikimate [extracellular space] <=> Shikimate [periplasm] | several | - | phoE or ompF or ompN or ompC | -
Selenite transport via diffusion (extracellular to periplasm) | Selenite [extracellular space] <=> Selenite [periplasm] | several | - | ompN or ompF or ompC or phoE | -
SO2 transport via diffusion (extracellular to periplasm) | Sulfur dioxide [extracellular space] <=> Sulfur dioxide [periplasm] | several | - | phoE or ompF or ompN or ompC | -
Sulfite transport via diffusion (extracellular to periplasm) | Sulfite [extracellular space] <=> Sulfite [periplasm] | several | - | phoE or ompF or ompN or ompC | -
Sulfate transport via diffusion (extracellular to periplasm) | Sulfate [extracellular space] <=> Sulfate [periplasm] | several | - | phoE or ompF or ompN or ompC | -
Spermidine transport via diffusion (extracellular to periplasm) | Spermidine [extracellular space] <=> Spermidine [periplasm] | several | - | phoE or ompF or ompN or ompC | -
Succinate transport via diffusion (extracellular to periplasm) | Succinate [extracellular space] <=> Succinate [periplasm] | several | - | phoE or ompF or ompN or ompC | -
Sucrose transport transport via diffusion (extracellular to periplasm) | Sucrose [extracellular space] <=> Sucrose [periplasm] | several | - | phoE or ompF or ompN or ompC | -
Sulfoaceate transport via diffusion (extracellular to periplasm) | Sulfoacetate [extracellular space] <=> Sulfoacetate [periplasm] | several | - | ompN or ompC or phoE or ompF | -
D-tartrate transport via diffusion (extracellular to periplasm) | D-tartrate [extracellular space] <=> D-tartrate [periplasm] | several | - | ompN or ompC or phoE or ompF | -
Tartrate transport via diffusion (extracellular to periplasm) | L-tartrate [extracellular space] <=> L-tartrate [periplasm] | several | - | phoE or ompF or ompN or ompC | -
Taurine transport via diffusion (extracellular to periplasm) | Taurine [extracellular space] <=> Taurine [periplasm] | several | - | phoE or ompF or ompN or ompC | -
Thiocyanate transport via diffusion (extracellular to periplasm) | Thiocyanate [extracellular space] <=> Thiocyanate [periplasm] | several | - | phoE or ompF or ompN or ompC | -
Thymidine transport via diffusion (extracellular to periplasm) | Thymidine [extracellular space] <=> Thymidine [periplasm] | several | - | phoE or ompF or ompN or ompC | -
Thiamine transport via diffusion (extracellular to periplasm) | Thiamin [extracellular space] <=> Thiamin [periplasm] | several | - | phoE or ompF or ompN or ompC | -
Phospho-L-threonine transport via diffusion (extracellular to periplasm) | L-Threonine O-3-phosphate [extracellular space] <=> L-Threonine O-3-phosphate [periplasm] | several | - | phoE or ompF or ompN or ompC | -
L-threonine transport via diffusion (extracellular to periplasm) | L-Threonine [extracellular space] <=> L-Threonine [periplasm] | several | - | phoE or ompF or ompN or ompC | -
Thymine transport via diffusion (extracellular to periplasm) | Thymine [extracellular space] <=> Thymine [periplasm] | several | - | ompF or ompN or ompC or phoE | -
Trimethylamine N-oxide transport via diffusion (extracellular to periplasm) | Trimethylamine N-oxide [extracellular space] <=> Trimethylamine N-oxide [periplasm] | several | - | phoE or ompF or ompN or ompC | -
Trimethylamine transport via diffusion (extracellular to periplasm) | Trimethylamine [extracellular space] <=> Trimethylamine [periplasm] | several | - | phoE or ompF or ompN or ompC | -
Trehalose transport via diffusion (extracellular to periplasm) | Trehalose [extracellular space] <=> Trehalose [periplasm] | several | - | phoE or ompF or ompN or ompC | -
L-tryptophan transport via diffusion (extracellular to periplasm) | L-Tryptophan [extracellular space] <=> L-Tryptophan [periplasm] | several | - | phoE or ompF or ompN or ompC | -
Thiosulfate transport via diffusion (extracellular to periplasm) | Thiosulfate [extracellular space] <=> Thiosulfate [periplasm] | several | - | phoE or ompF or ompN or ompC | -
Tetracycline transport via diffusion (extracellular to periplasm) | Tetracycline [extracellular space] <=> Tetracycline [periplasm] | several | - | ompN or ompC or ompF or phoE | -
Tungstate transport via diffusion (extracellular to periplasm) | Tungstate [extracellular space] <=> Tungstate [periplasm] | several | - | ompC or ompN or phoE or ompF | -
Tyramine transport via diffusion (extracellular to periplasm) | Tyramine [extracellular space] <=> Tyramine [periplasm] | several | - | phoE or ompF or ompN or ompC | -
Phopho-L-tyrosine transport via diffusion (extracellular to periplasm) | Phosphotyrosine [extracellular space] <=> Phosphotyrosine [periplasm] | several | - | ompC or phoE or ompF or ompN | -
L-tyrosine transport via diffusion (extracellular to periplasm) | L-Tyrosine [extracellular space] <=> L-Tyrosine [periplasm] | several | - | phoE or ompF or ompN or ompC | -
UDP-N-acetyl-D-glucosamine transport via diffusion (extracellular to periplasm) | UDP-N-acetyl-D-glucosamine [extracellular space] <=> UDP-N-acetyl-D-glucosamine [periplasm] | several | - | phoE or ompF or ompN or ompC | -
UDP-N-acetyl-D-galactosamine transport via diffusion (extracellular to periplasm) | UDP-N-acetyl-D-galactosamine [extracellular space] <=> UDP-N-acetyl-D-galactosamine [periplasm] | several | - | phoE or ompF or ompN or ompC | -
UDPgalactose transport via diffusion (extracellular to periplasm) | UDPgalactose [extracellular space] <=> UDPgalactose [periplasm] | several | - | phoE or ompF or ompN or ompC | -
UDP-D-glucuronate transport via diffusion (extracellular to periplasm) | UDP-D-glucuronate [extracellular space] <=> UDP-D-glucuronate [periplasm] | several | - | phoE or ompF or ompN or ompC | -
UDPglucose transport via diffusion (extracellular to periplasm) | UDPglucose [extracellular space] <=> UDPglucose [periplasm] | several | - | phoE or ompF or ompN or ompC | -
UMP transport via diffusion (extracellular to periplasm) | UMP [extracellular space] <=> UMP [periplasm] | several | - | ompF or ompN or ompC or phoE | -
Uracil transport via diffusion (extracellular to periplasm) | Uracil [extracellular space] <=> Uracil [periplasm] | several | - | phoE or ompF or ompN or ompC | -
Urea transport via diffusion (extracellular to periplasm) | Urea [extracellular space] <=> Urea [periplasm] | several | - | phoE or ompF or ompN or ompC | -
L-valine transport via diffusion (extracellular to periplasm) | L-Valine [extracellular space] <=> L-Valine [periplasm] | several | - | phoE or ompF or ompN or ompC | -
Xanthine transport via diffusion (extracellular to periplasm) | Xanthine [extracellular space] <=> Xanthine [periplasm] | several | - | phoE or ompF or ompN or ompC | -
XMP transport via diffusion (extracellular to periplasm) | Xanthosine 5'-phosphate [extracellular space] <=> Xanthosine 5'-phosphate [periplasm] | several | - | phoE or ompF or ompN or ompC | -
Xanthosine transport via diffusion (extracellular to periplasm) | Xanthosine [extracellular space] <=> Xanthosine [periplasm] | several | - | phoE or ompF or ompN or ompC | -
L-xylulose transport via diffusion (extracellular to periplasm) | L-Xylulose [extracellular space] <=> L-Xylulose [periplasm] | several | - | phoE or ompF or ompN or ompC | -
D-xylose transport via diffusion (extracellular to periplasm) | D-Xylose [extracellular space] <=> D-Xylose [periplasm] | several | - | phoE or ompF or ompN or ompC | -
Zinc (Zn+2) transport via diffusion (extracellular to periplasm) | Zinc [extracellular space] <=> Zinc [periplasm] | several | - | phoE or ompF or ompN or ompC | -